Path2Models BMID000000141964: Reactions with no subsystem (part 4 of 4)
Organism: Cyanothece sp. (strain PCC 8802)
636 reactions and 481 genes.

480. MNXR63926_i, EC 1.11.1.15
   thioredoxin + alkyl hydroperoxide ⇌ thioredoxin disulfide + H2O + a primary alcohol  (intracellular)
   Genes: MetaCyc_GJC3_2647_MONOMER or MetaCyc_GJC3_4020_MONOMER

481. MNXR61450_i, EC 1.11.1.15
   [protein]-disulfide + H2O + a primary alcohol ⇌ alkyl hydroperoxide + 2 peptidyl-cysteine  (intracellular)
   Genes: MetaCyc_GJC3_2647_MONOMER or MetaCyc_GJC3_4020_MONOMER

482. phosphate-monoester phosphohydrolase, EC 3.1.3.1, 3.1.3.2
   a primary alcohol + phosphate ⇌ phosphate monoester (0) + H2O  (intracellular)
   Genes: MetaCyc_GJC3_151_MONOMER or MetaCyc_GJC3_789_MONOMER or MetaCyc_GJC3_915_MONOMER or MetaCyc_GJC3_2023_MONOMER

483. 3'-phosphoadenylyl-sulfate:alcohol sulfotransferase, EC 2.8.2.2
   H(+) + adenosine 3',5'-bisphosphate + alkyl sulfate ⇌ 3'-phosphoadenosine-5'-phosphosulfate + a primary alcohol  (intracellular)
   Genes: MetaCyc_GJC3_2232_MONOMER

484. Glycerophosphodiester glycerophosphohydrolase, EC 3.1.4.46
   H2O + glycerol 1-phosphodiester ⇌ H(+) + sn-glycerol 3-phosphate(2-) + a primary alcohol  (intracellular)
   Genes: MetaCyc_GJC3_1109_MONOMER

485. MNXR63856_i
   sn-glycerol 1-phosphate(2-) + a diacylglycerol prolipoprotein ⇌ a prolipoprotein + sn-glycerol 3-phosphate(2-)  (intracellular)
   Genes: MetaCyc_GJC3_1200_MONOMER

486. RXN-13805
   hexadecanedioyl-CoA: C37H60N7O19P3S + sn-glycerol 3-phosphate(2-) ⇌ CoA + 1-C16:0-DCA-2-LPA: C19H35O9P  (intracellular)
   Genes: MetaCyc_GJC3_1846_MONOMER

487. MNXR64198_i
   thioredoxin ⇌ thioredoxin disulfide + 2 e(-)  (intracellular)

488. 2'-Deoxyribonucleoside diphosphate:oxidized-thioredoxin 2'-oxidoreductase, EC 1.17.4.1
   thioredoxin + ribonucleoside diphosphate ⇌ thioredoxin disulfide + H2O + 2'-deoxyribonucleoside diphosphate  (intracellular)
   Genes: MetaCyc_GJC3_4409_MONOMER or MetaCyc_GJC3_4416_MONOMER

489. MNXR61811_i, EC 3.4.24.64
   a mitochondrial preprotein including a mitochondrial targeting sequence ⇌ a processed mitochondrial protein + a peptide  (intracellular)
   Genes: MetaCyc_GJC3_3390_MONOMER or MetaCyc_GJC3_4286_MONOMER

490. MNXR61801_i, EC 3.4.23.43
   a cleaved type IV prepillin + a peptide ⇌ a type IV prepillin  (intracellular)
   Genes: MetaCyc_GJC3_200_MONOMER

491. MNXR62355_i, EC 2.4.1.129
   H(+) + a peptidoglycan dimer (tetrapeptide) + Undecaprenyl diphosphate ⇌ 2 N-acetylmuramoyl-L-alanyl-D-isoglutaminyl-N-(β-D-asparaginyl)-L-lysyl-D-alanine-diphosphoundecaprenyl-N-acetylglucosamine  (intracellular)
   Genes: MetaCyc_GJC3_571_MONOMER or MetaCyc_GJC3_1207_MONOMER

492. MNXR63920_i, EC 2.4.1.129
   H(+) + a peptidoglycan dimer (meso-diaminopimelate containing) + Undecaprenyl diphosphate ⇌ 2 N-acetylmuramoyl-L-alanyl-D-glutamyl-meso-2,6-diaminopimelyl-D-alanyl-D-alanine-diphosphoundecaprenyl-N-acetylglucosamine  (intracellular)
   Genes: MetaCyc_GJC3_571_MONOMER or MetaCyc_GJC3_1207_MONOMER

493. MNXR49832_i, EC 2.8.1.7
   L-cysteine zwitterion + a [ThiI sulfur-carrier protein]-L-cysteine ⇌ a [ThiI sulfur-carrier protein]-S-sulfanylcysteine + L-alanine zwitterion  (intracellular)
   Genes: MetaCyc_GJC3_432_MONOMER or MetaCyc_GJC3_1100_MONOMER or MetaCyc_GJC3_1822_MONOMER

494. MNXR24016_i
   a ThiI sulfur-carrier protein + AMP + a thiocarboxy-adenylated-[ThiS-Protein] ⇌ a [ThiI sulfur-carrier protein]-S-sulfanylcysteine + a carboxy-adenylated-[ThiS sulfur-carrier protein]  (intracellular)

495. MNXR49244_i, EC 1.1.5.-
   pyruvate + an electron-transfer-related quinol ⇌ an electron-transfer-related quinone + (R)-lactate  (intracellular)

496. MNXR49456_i
   7,7',9,9'-tetra-cis-lycopene + an electron-transfer-related quinol ⇌ an electron-transfer-related quinone + 7,9,9'-tri-cis-neurosporene  (intracellular)
   Genes: MetaCyc_GJC3_2709_MONOMER

497. MNXR49455_i
   9,9'-di-cis-zeta-carotene + an electron-transfer-related quinone ⇌ 7,9,9'-tri-cis-neurosporene + an electron-transfer-related quinol  (intracellular)
   Genes: MetaCyc_GJC3_2709_MONOMER

498. MNXR49572_i, EC 1.3.5.6
   9,9'-di-cis-zeta-carotene + 2 an electron-transfer-related quinone ⇌ 7,7',9,9'-tetra-cis-lycopene + 2 an electron-transfer-related quinol  (intracellular)
   Genes: MetaCyc_GJC3_2709_MONOMER

499. MNXR64187_i, EC 6.2.1.5
   ADP + phosphate + succinyl-CoA ⇌ CoA + succinate(2-) + ATP  (intracellular)
   Genes: MetaCyc_GJC3_546_MONOMER

500. MNXR21792_i
   a DsrC protein with an intramolecular disulfide bond ⇌ a DsrC sulfur carrier protein  (intracellular)

501. MNXR21790_i, EC 1.8.99.1
   3 H2O + [DsrC] persulfide ⇌ HSO(3)(-) + a DsrC sulfur carrier protein  (intracellular)
   Genes: MetaCyc_GJC3_1676_MONOMER

502. MNXR23192_i
   H(+) + HSO(3)(-) ⇌ HSO(3)(-)  (intracellular)

503. MNXR21811_i, EC 1.8.99.1
   3 H2O + [DsrC] persulfide ⇌ HSO(3)(-) + a DsrC protein with an intramolecular disulfide bond  (intracellular)
   Genes: MetaCyc_GJC3_1676_MONOMER

504. S-(2-Hydroxyacyl)glutathione hydrolase, EC 3.1.2.6
   H2O + S-(2-hydroxyacyl)glutathione ⇌ glutathione + 2-hydroxy carboxylate  (intracellular)
   Genes: MetaCyc_GJC3_1598_MONOMER or MetaCyc_GJC3_3704_MONOMER

505. MNXR23659_i, EC 2.3.2.2
   hypoglycin A + glutathione ⇌ hypoglycin B + L-cysteinylglycine  (intracellular)
   Genes: MetaCyc_GJC3_536_MONOMER

506. MNXR61851_i, EC 2.3.1.9
   CoA + acetoacetyl-CoA ⇌ 2 acetyl-CoA(4-)  (intracellular)

507. MNXR22800_i
   2 a biotinylated [BCCP monomer] ⇌ a biotinylated [BCCP dimer]  (intracellular)

508. MNXR61828_i, EC 2.5.1.57
   H2O + phosphoenolpyruvate + an N-acyl-D-mannosamine 6-phosphate ⇌ N-acylneuraminate 9-phosphate + phosphate  (intracellular)
   Genes: MetaCyc_GJC3_2691_MONOMER

509. O3-Acetyl-L-serine acetate-lyase (adding hydrogen sulfide), EC 2.5.1.47
   2 H(+) + acetate + L-selenocysteine zwitterion ⇌ H(+) + O-acetyl-L-serine zwitterion + hydrogen selenide  (intracellular)
   Genes: MetaCyc_GJC3_447_MONOMER or MetaCyc_GJC3_2152_MONOMER

510. 3-isopropylmalate dehydratase, EC 4.2.1.33
   (2S)-2-isopropylmalate(2-) ⇌ (2R,3S)-3-isopropylmalate(2-)  (intracellular)
   Genes: Cyan8802_0214 or Cyan8802_3810 or MetaCyc_GJC3_215_MONOMER or MetaCyc_GJC3_3857_MONOMER

511. MNXR9339_i, EC 3.1.3.73
   H2O + adenosylcobalamin 5'-phosphate ⇌ adenosylcobalamin + phosphate  (intracellular)

512. MNXR5372_i, EC 2.7.1.17
   H(+) + D-xylulose 5-phosphate(2-) + ADP ⇌ ATP + D-xylulose  (intracellular)
   Genes: MetaCyc_GJC3_1223_MONOMER

513. MNXR32942_i, EC 5.3.1.5
   aldehydo-D-xylose ⇌ D-xylulose  (intracellular)
   Genes: MetaCyc_GJC3_3003_MONOMER

514. MNXR2316_i, EC 6.3.3.2
   (6R)-5,10-methenyltetrahydrofolate + ADP + phosphate ⇌ (6S)-5-formyltetrahydrofolate(2-) + ATP  (intracellular)
   Genes: MetaCyc_GJC3_3813_MONOMER

515. MNXR8754_i, EC 5.1.3.3, 5.1.3.-
   beta-D-galactose ⇌ alpha-D-galactose  (intracellular)
   Genes: MetaCyc_GJC3_3805_MONOMER

516. MNXR20373_i, EC 2.7.1.6
   H(+) + alpha-D-galactose 1-phosphate(2-) + ADP ⇌ ATP + alpha-D-galactose  (intracellular)

517. MNXR61854_i, EC 4.1.3.3
   pyruvate + N-acetyl-alpha-D-mannosamine ⇌ N-acetylneuraminate  (intracellular)
   Genes: MetaCyc_GJC3_3199_MONOMER

518. MNXR19655_i, EC 3.1.22.4
   DNA combined with exogenous DNA to form a recombinational junction ⇌ resolution of recombinational junction formation of two intact strands  (intracellular)
   Genes: MetaCyc_GJC3_1529_MONOMER

519. MNXR19964_i, EC 3.5.1.98
   N(6)-acetyl-L-lysine zwitterion + a deacetylated histone ⇌ an acetylated histone  (intracellular)
   Genes: MetaCyc_GJC3_1384_MONOMER or MetaCyc_GJC3_2585_MONOMER

520. MNXR61591_i, EC 2.4.1.83
   H(+) + a dolichyl phosphate + GDP-alpha-D-mannose ⇌ GDP(2-) + a dolichyl β-D-mannosyl phosphate  (intracellular)
   Genes: MetaCyc_GJC3_3983_MONOMER

521. RXN-14063
   adenosylcobinamide + GTP ⇌ adenosylcobinamide phosphate(1-) + GDP(2-) + H(+)  (intracellular)
   Genes: MetaCyc_GJC3_1580_MONOMER

522. MNXR61609_i, EC 2.7.1.156
   H(+) + a purine diphosphate + adenosylcobinamide phosphate(1-) ⇌ a purine triphosphate + adenosylcobinamide  (intracellular)
   Genes: MetaCyc_GJC3_1580_MONOMER

523. MNXR54908_i
   H(+) + (S)-lactate + GTP ⇌ H(+) + (2S)-2-phospholactate + GDP(2-)  (intracellular)

524. MNXR55552_i, EC 2.7.6.5
   H(+) + guanosine 3',5'-bis(diphosphate) + AMP ⇌ ATP + GDP(2-)  (intracellular)
   Genes: MetaCyc_GJC3_1468_MONOMER

525. MNXR63988_i, EC 1.17.4.-
   H2O + dGDP + an oxidized NrdH glutaredoxin-like protein ⇌ GDP(2-) + a reduced NrdH glutaredoxin-like protein  (intracellular)

526. MNXR62119_i, EC 1.17.4.-
   CDP + an oxidized NrdH glutaredoxin-like protein ⇌ H2O + dCDP + a reduced NrdH glutaredoxin-like protein  (intracellular)

527. MNXR63986_i, EC 1.17.4.-
   UDP + a reduced NrdH glutaredoxin-like protein ⇌ H2O + dUDP + an oxidized NrdH glutaredoxin-like protein  (intracellular)

528. MNXR63987_i, EC 1.17.4.-
   H2O + dADP + an oxidized NrdH glutaredoxin-like protein ⇌ ADP + a reduced NrdH glutaredoxin-like protein  (intracellular)

529. MNXR24087_i, EC 3.1.3.-
   H2O + a protein L-serine phosphate ⇌ a [protein]-L-serine + phosphate  (intracellular)
   Genes: MetaCyc_GJC3_90_MONOMER or MetaCyc_GJC3_3761_MONOMER

530. MNXR62226_i, EC 4.1.2.25
   glycolaldehyde + 2-amino-6-(hydroxymethyl)-7,8-dihydropteridin-4-ol ⇌ 7,8-dihydromonapterin  (intracellular)
   Genes: MetaCyc_GJC3_460_MONOMER

531. MNXR36979_i, EC 5.1.3.9
   N-acyl-D-glucosamine 6-phosphate ⇌ an N-acyl-D-mannosamine 6-phosphate  (intracellular)
   Genes: MetaCyc_GJC3_3942_MONOMER

532. Adenosine 3',5'-bisphosphate 3'-phosphohydrolase, EC 3.1.3.7
   H2O + adenosine 3',5'-bisphosphate ⇌ AMP + phosphate  (intracellular)
   Genes: MetaCyc_GJC3_3656_MONOMER

533. MNXR61653_i, EC 3.1.26.11
   H2O + a tRNA precursor ⇌ mature tRNA + a single-stranded oligoribonucleotide  (intracellular)
   Genes: MetaCyc_GJC3_2525_MONOMER

534. MNXR22021_i, EC 3.1.1.1
   H2O + salicyl-6-hydroxy-2-cyclohexene-on-oyl ⇌ H(+) + salicyl alcohol + 6-hydroxy-2-cyclohexen-one-carboxylate  (intracellular)
   Genes: MetaCyc_GJC3_1960_MONOMER or MetaCyc_GJC3_2637_MONOMER or MetaCyc_GJC3_2722_MONOMER or MetaCyc_GJC3_4538_MONOMER

535. MNXR22022_i, EC 3.1.1.1
   H2O + benzyl-6-hydroxy-2-cyclohexene-on-oyl ⇌ H(+) + benzyl alcohol + 6-hydroxy-2-cyclohexen-one-carboxylate  (intracellular)
   Genes: MetaCyc_GJC3_1960_MONOMER or MetaCyc_GJC3_2637_MONOMER or MetaCyc_GJC3_2722_MONOMER or MetaCyc_GJC3_4538_MONOMER

536. RXN-14026
   CMP + H2O ⇌ cytidine + phosphate  (intracellular)

537. MNXR62209_i, EC 3.1.1.1
   H2O + methyl (-)-jasmonate ⇌ H(+) + methanol + jasmonate  (intracellular)
   Genes: MetaCyc_GJC3_1960_MONOMER or MetaCyc_GJC3_2637_MONOMER or MetaCyc_GJC3_2722_MONOMER or MetaCyc_GJC3_4538_MONOMER

538. MNXR21002_i, EC 3.1.1.1
   H(+) + methanol + indole-3-acetate ⇌ methyl indole-3-acetate + H2O  (intracellular)
   Genes: MetaCyc_GJC3_1960_MONOMER or MetaCyc_GJC3_2637_MONOMER or MetaCyc_GJC3_2722_MONOMER or MetaCyc_GJC3_4538_MONOMER

539. MNXR24752_i, EC 3.1.1.1
   H(+) + methanol + salicylate ⇌ methyl salicylate + H2O  (intracellular)
   Genes: MetaCyc_GJC3_1960_MONOMER or MetaCyc_GJC3_2637_MONOMER or MetaCyc_GJC3_2722_MONOMER or MetaCyc_GJC3_4538_MONOMER

540. MNXR24228_i, EC 3.5.1.28
   GlcNAc-1,6-anhMurNAc-L-Ala-γ-D-Glu-DAP-D-Ala + H2O ⇌ N-acetyl-β-D-glucosamine(anhydrous)-N-acetylmuramate + L-alanyl-gamma-D-glutamyl-meso-diaminopimelate-D-alanine  (intracellular)
   Genes: MetaCyc_GJC3_607_MONOMER or MetaCyc_GJC3_3777_MONOMER

541. MNXR24138_i, EC 4.2.99.18
   a DNA containing a apyrimidinic site ⇌ a damaged DNA pyrimidine  (intracellular)
   Genes: MetaCyc_GJC3_2422_MONOMER

542. MNXR20028_i, EC 4.2.99.18
   a 3'-terminal unsaturated sugar + a 5'-phosphopolynucleotide ⇌ a DNA containing abasic site  (intracellular)
   Genes: MetaCyc_GJC3_2422_MONOMER

543. MNXR62606_i, EC 3.1.1.29
   H2O + Asn-tRNA(Asn) ⇌ 2 H(+) + L-asparagine zwitterion + tRNA(Asn)  (intracellular)
   Genes: MetaCyc_GJC3_3753_MONOMER

544. MNXR61873_i, EC 3.1.1.29
   H2O + N-substituted aminoacyl-tRNA ⇌ an N-substituted amino acid + polynucleotide  (intracellular)
   Genes: MetaCyc_GJC3_3753_MONOMER

545. L-Leucyl-tRNA:protein leucyltransferase, EC 2.3.2.6
   Leu-tRNA(Leu) + protein polypeptide chain ⇌ L-leucyl-protein + polynucleotide  (intracellular)
   Genes: MetaCyc_GJC3_1939_MONOMER

546. MNXR62063_i, EC 2.3.2.12
   a peptidyl aminoacyl tRNA + polynucleotide ⇌ a peptidyl tRNA + alpha-aminoacyl-tRNA  (intracellular)
   Genes: MetaCyc_GJC3_1957_MONOMER

547. MNXR63853_i
   polynucleotide ⇌ tRNA containing 5,6-dihydrouridine  (intracellular)
   Genes: MetaCyc_GJC3_1734_MONOMER

548. MNXR20792_i
   (S)-4,5-dihydroxypentane-2,3-dione ⇌ (2S,4S)-2-methyl-2,4-dihydroxydihydrofuran-3-one  (intracellular)

549. MNXR20794_i
   H2O + (2S,4S)-2-methyl-2,4-dihydroxydihydrofuran-3-one ⇌ (2S,4S)-2-methyl-2,3,3,4-tetrahydroxytetrahydrofuran  (intracellular)

550. MNXR22557_i
   pyruvate + hydroxylamine ⇌ H2O + pyruvate oxime  (intracellular)

551. MNXR62124_i
   (S)-4,5-dihydroxypentane-2,3-dione ⇌ (2R,4S)-2-methyl-2,4-dihydroxydihydrofuran-3-one  (intracellular)

552. MNXR62125_i
   H2O + (2R,4S)-2-methyl-2,4-dihydroxydihydrofuran-3-one ⇌ (2R,4S)-2-methyltetrahydrofuran-2,3,3,4-tetrol  (intracellular)

553. MNXR63002_i
   2-Hydroxy-2,4-pentadienoate ⇌ (3Z)-2-oxopent-3-enoate  (intracellular)

554. MNXR20475_i, EC 2.7.1.95
   H(+) + a kanamycin-3-phosphate + ADP ⇌ kanamycins + ATP  (intracellular)
   Genes: MetaCyc_GJC3_3451_MONOMER or MetaCyc_GJC3_4384_MONOMER

555. RXN-14006
   S-methyl-5-thio-D-ribulose 1-phosphate(2-) ⇌ 1-methylthio-xylulose 5-phosphate: C6H11O7PS  (intracellular)

556. MNXR9813_i, EC 3.2.1.45, 3.2.1.62
   H2O + beta-D-glucosyl-(1<->1)-ceramide ⇌ N-acylsphingosine + beta-D-glucose  (intracellular)
   Genes: MetaCyc_GJC3_2279_MONOMER

557. MNXR39730_i, EC 2.4.1.25
   beta-D-glucose + alpha-maltotetraose ⇌ alpha-maltotriose + beta-maltose  (intracellular)
   Genes: MetaCyc_GJC3_1717_MONOMER

558. MNXR62566_i, EC 2.4.1.25
   linear maltodextrin + alpha-D-glucose ⇌ linear maltodextrin + beta-maltose  (intracellular)
   Genes: MetaCyc_GJC3_1717_MONOMER

559. 1,4-alpha-D-Glucan:orthophosphate alpha-D-glucosyltransferase, EC 2.4.1.1
   linear maltodextrin + phosphate ⇌ linear maltodextrin + alpha-D-glucose 1-phosphate(2-)  (intracellular)
   Genes: MetaCyc_GJC3_2402_MONOMER or MetaCyc_GJC3_2745_MONOMER

560. MNXR61837_i, EC 5.4.99.15
   linear maltodextrin ⇌ a maltooligosyl-trehalose  (intracellular)
   Genes: MetaCyc_GJC3_1438_MONOMER

561. MNXR61690_i, EC 3.2.1.141
   alpha,alpha-trehalose + linear maltodextrin ⇌ a maltooligosyl-trehalose  (intracellular)
   Genes: MetaCyc_GJC3_1437_MONOMER or MetaCyc_GJC3_1984_MONOMER or MetaCyc_GJC3_2166_MONOMER or MetaCyc_GJC3_2677_MONOMER or MetaCyc_GJC3_3407_MONOMER or MetaCyc_GJC3_4247_MONOMER

562. MNXR63227_i, EC 3.2.1.68
   H2O + glycogen ⇌ linear maltodextrin  (intracellular)
   Genes: MetaCyc_GJC3_1080_MONOMER

563. MNXR62565_i, EC 3.2.1.-
   starch + H2O ⇌ D-glucopyranose + linear maltodextrin + beta-maltose  (intracellular)
   Genes: MetaCyc_GJC3_1984_MONOMER or MetaCyc_GJC3_2166_MONOMER or MetaCyc_GJC3_2677_MONOMER or MetaCyc_GJC3_3407_MONOMER or MetaCyc_GJC3_4247_MONOMER

564. MNXR61672_i, EC 3.2.1.1
   starch + H2O ⇌ glucose + beta-maltose  (intracellular)
   Genes: MetaCyc_GJC3_1984_MONOMER or MetaCyc_GJC3_2166_MONOMER or MetaCyc_GJC3_2677_MONOMER or MetaCyc_GJC3_3407_MONOMER or MetaCyc_GJC3_4247_MONOMER

565. MNXR39720_i, EC 3.2.1.20
   H2O + alpha-maltotriose ⇌ beta-maltose + alpha-D-glucose  (intracellular)
   Genes: MetaCyc_GJC3_1984_MONOMER

566. MNXR63885_i, EC 2.4.1.1
   phosphate + alpha-D-glucose ⇌ alpha-D-glucose 1-phosphate(2-) + alpha-D-glucose  (intracellular)
   Genes: MetaCyc_GJC3_2402_MONOMER or MetaCyc_GJC3_2745_MONOMER

567. MNXR61970_i, EC 2.4.1.18
   alpha-D-glucose ⇌ glycogen  (intracellular)
   Genes: MetaCyc_GJC3_2420_MONOMER

568. MNXR37145_i, EC 2.4.1.1
   alpha-maltotetraose + alpha-D-glucose 1-phosphate(2-) ⇌ glycogen + phosphate  (intracellular)
   Genes: MetaCyc_GJC3_2402_MONOMER or MetaCyc_GJC3_2745_MONOMER

569. MNXR19760_i, EC 3.2.1.3
   H2O + glycogen ⇌ beta-D-glucose + glycogen  (intracellular)
   Genes: MetaCyc_GJC3_2998_MONOMER

570. MNXR23576_i, EC 3.2.1.3
   H2O + a debranched limit dextrin ⇌ beta-D-glucose  (intracellular)
   Genes: MetaCyc_GJC3_2998_MONOMER

571. MNXR13851_i, EC 3.2.1.28
   beta-D-glucose + alpha-D-glucose ⇌ alpha,alpha-trehalose + H2O  (intracellular)
   Genes: MetaCyc_GJC3_1439_MONOMER

572. MNXR19762_i, EC 3.2.1.33
   beta-D-glucose + a debranched limit dextrin ⇌ a limit dextrin with short branches + H2O  (intracellular)

573. MNXR63669_i, EC 2.4.1.25
   limit dextrin ⇌ a limit dextrin with short branches  (intracellular)
   Genes: MetaCyc_GJC3_1717_MONOMER

574. MNXR61973_i, EC 2.4.1.1
   limit dextrin + alpha-D-glucose 1-phosphate(2-) ⇌ glycogen + phosphate  (intracellular)
   Genes: MetaCyc_GJC3_2402_MONOMER or MetaCyc_GJC3_2745_MONOMER

575. MNXR61972_i, EC 2.4.1.21
   ADP + alpha-D-glucose ⇌ ADP-D-glucose + alpha-D-glucose  (intracellular)
   Genes: MetaCyc_GJC3_1167_MONOMER or MetaCyc_GJC3_877_MONOMER

576. MNXR22483_i, EC 2.4.1.25
   a long-linear glucan + alpha-D-glucose ⇌ a short glucan  (intracellular)
   Genes: MetaCyc_GJC3_1717_MONOMER

577. MNXR22480_i, EC 3.2.1.1
   H2O + a long-linear glucan ⇌ a short glucan  (intracellular)
   Genes: MetaCyc_GJC3_1984_MONOMER or MetaCyc_GJC3_2166_MONOMER or MetaCyc_GJC3_2677_MONOMER or MetaCyc_GJC3_3407_MONOMER or MetaCyc_GJC3_4247_MONOMER

578. MNXR61734_i, EC 3.2.1.1, 3.2.1.98
   H2O + alpha-D-glucose ⇌ alpha-maltohexaose + alpha-D-glucose  (intracellular)
   Genes: MetaCyc_GJC3_1984_MONOMER or MetaCyc_GJC3_2166_MONOMER or MetaCyc_GJC3_2677_MONOMER or MetaCyc_GJC3_3407_MONOMER or MetaCyc_GJC3_4247_MONOMER

579. MNXR61869_i, EC 3.2.1.1
   H2O + alpha-D-glucose ⇌ alpha-maltopentaose + alpha-D-glucose  (intracellular)
   Genes: MetaCyc_GJC3_1984_MONOMER or MetaCyc_GJC3_2166_MONOMER or MetaCyc_GJC3_2677_MONOMER or MetaCyc_GJC3_3407_MONOMER or MetaCyc_GJC3_4247_MONOMER

580. MNXR14470_i, EC 3.2.1.-, 3.2.1.20, 3.2.1.3
   H2O + nigerose ⇌ 2 alpha-D-glucose  (intracellular)
   Genes: MetaCyc_GJC3_324_MONOMER or MetaCyc_GJC3_1256_MONOMER or MetaCyc_GJC3_2990_MONOMER

581. MNXR63373_i, EC 2.4.1.18
   alpha-D-glucose ⇌ starch  (intracellular)
   Genes: MetaCyc_GJC3_2420_MONOMER

582. MNXR22478_i, EC 3.2.1.1
   starch + H2O ⇌ a large-branched glucan  (intracellular)
   Genes: MetaCyc_GJC3_1984_MONOMER or MetaCyc_GJC3_2166_MONOMER or MetaCyc_GJC3_2677_MONOMER or MetaCyc_GJC3_3407_MONOMER or MetaCyc_GJC3_4247_MONOMER

583. MNXR37629_i, EC 2.4.1.1
   a long-linear glucan + phosphate ⇌ a long-linear glucan + alpha-D-glucose 1-phosphate(2-)  (intracellular)
   Genes: MetaCyc_GJC3_2402_MONOMER or MetaCyc_GJC3_2745_MONOMER

584. MNXR37560_i, EC 2.4.1.1
   a linear malto-oligosaccharide + phosphate ⇌ a linear malto-oligosaccharide + alpha-D-glucose 1-phosphate(2-)  (intracellular)
   Genes: MetaCyc_GJC3_2402_MONOMER or MetaCyc_GJC3_2745_MONOMER

585. MNXR37839_i, EC 2.4.1.1
   alpha-D-glucose 1-phosphate(2-) ⇌ a debranched limit dextrin + phosphate  (intracellular)
   Genes: MetaCyc_GJC3_2402_MONOMER or MetaCyc_GJC3_2745_MONOMER

586. MNXR63884_i, EC 3.2.1.33
   H2O + limit dextrin ⇌ alpha-maltotetraose + a debranched limit dextrin  (intracellular)
   Genes: MetaCyc_GJC3_1080_MONOMER

587. MNXR39737_i, EC 2.4.1.1
   alpha-maltotriose + alpha-D-glucose 1-phosphate(2-) ⇌ alpha-maltotetraose + phosphate  (intracellular)
   Genes: MetaCyc_GJC3_2402_MONOMER or MetaCyc_GJC3_2745_MONOMER

588. MNXR37313_i
   beta-D-glucose 1-phosphate(2-) ⇌ alpha-D-glucose 1-phosphate(2-)  (intracellular)

589. D-Glucose-1-phosphate phosphohydrolase, EC 3.1.3.10
   H2O + alpha-D-glucose 1-phosphate(2-) ⇌ D-glucopyranose + phosphate  (intracellular)

590. MNXR62592_i, EC 2.4.1.25
   alpha-maltotriose + glucan ⇌ D-glucopyranose + glucan  (intracellular)
   Genes: MetaCyc_GJC3_1717_MONOMER

591. MNXR61962_i, EC 5.3.1.5
   D-glucopyranose ⇌ keto-D-fructose  (intracellular)
   Genes: MetaCyc_GJC3_3003_MONOMER

592. MNXR62549_i, EC 2.4.1.173
   H(+) + UDP + solasodine 3-O-β-D-glucopyranoside ⇌ UDP-D-glucose(2-) + solasodine  (intracellular)
   Genes: MetaCyc_GJC3_721_MONOMER

593. MNXR58176_i, EC 2.4.1.173
   H(+) + stigmasterol 3-O-β-D-glucoside + UDP ⇌ UDP-D-glucose(2-) + phytosterol  (intracellular)
   Genes: MetaCyc_GJC3_721_MONOMER

594. MNXR62550_i, EC 2.4.1.173
   H(+) + 3-O-β-D-glucosyl-brassicasterol + UDP ⇌ brassicasterol + UDP-D-glucose(2-)  (intracellular)
   Genes: MetaCyc_GJC3_721_MONOMER

595. MNXR62552_i, EC 2.4.1.173
   H(+) + 3-O-β-D-glucosyl-β-sitosterol + UDP ⇌ sitosterol + UDP-D-glucose(2-)  (intracellular)
   Genes: MetaCyc_GJC3_721_MONOMER

596. MNXR62551_i, EC 2.4.1.173
   H(+) + UDP + cholesteryl beta-D-glucoside ⇌ cholesterol + UDP-D-glucose(2-)  (intracellular)
   Genes: MetaCyc_GJC3_721_MONOMER

597. MNXR64185_i, EC 2.4.1.173
   H(+) + an O-glucosylsterol + UDP ⇌ UDP-D-glucose(2-) + sterol  (intracellular)
   Genes: MetaCyc_GJC3_721_MONOMER

598. MNXR63367_i, EC 2.4.1.11
   a glucosylated glycogenin + UDP ⇌ a glucosylated glycogenin + UDP-D-glucose(2-)  (intracellular)
   Genes: MetaCyc_GJC3_1167_MONOMER

599. MNXR11325_i, EC 2.7.8.26
   H(+) + GMP(3-) + adenosylcobalamin 5'-phosphate ⇌ adenosylcobinamide-GDP + alpha-ribazole 5'-phosphate(2-)  (intracellular)
   Genes: MetaCyc_GJC3_1204_MONOMER

600. MNXR19906_i, EC 3.4.21.88
   cleaved repressor LexA ⇌ repressor LexA  (intracellular)
   Genes: MetaCyc_GJC3_2264_MONOMER

601. D-glycero-beta-D-manno-heptose-7-phosphate aldose-ketose-isomerase, EC 5.3.1.28
   sedoheptulose 7-phosphate(2-) ⇌ D-glycero-D-manno-heptose 7-phosphate  (intracellular)
   Genes: MetaCyc_GJC3_2387_MONOMER

602. MNXR20037_i, EC 5.3.3.14
   a cis-Δ3-decenoyl-[acp] ⇌ a trans-Δ2-decenoyl-[acp]  (intracellular)

603. MNXR62102_i, EC 2.5.1.17
   ATP + cob(I)yrinate a,c-diamide ⇌ adenosylcob(III)yrinate a,c-diamide + triphosphate(4-)  (intracellular)
   Genes: MetaCyc_GJC3_3610_MONOMER

604. ATP:1,6-anhydro-N-acetylmuramate 6-phosphotransferase, EC 2.7.1.170
   H2O + 1,6-anhydro-N-acetyl-beta-muramate + ATP ⇌ H(+) + N-acetyl-beta-muramate 6-phosphate + ADP  (intracellular)
   Genes: MetaCyc_GJC3_2306_MONOMER

605. MNXR61477_i, EC 3.8.1.10, 3.8.1.2
   H2O + an (S)-2-haloacid ⇌ (R)-2-hydroxyacid + halide  (intracellular)
   Genes: MetaCyc_GJC3_3241_MONOMER

606. MNXR19297_i, EC 1.5.99.9
   H(+) + an oxidized factor F420 + 5,10-methylenetetrahydromethanopterin(3-) ⇌ a reduced cofactor F420 + 5,10-(methanylylidene)tetrahydromethanopterin(2-)  (intracellular)

607. beta-Lactamhydrolase, EC 3.5.2.6
   beta-lactam + H2O ⇌ a substituted β-amino acid  (intracellular)
   Genes: MetaCyc_GJC3_1643_MONOMER or MetaCyc_GJC3_2252_MONOMER

608. MNXR23435_i, EC 3.1.3.1
   ethanol + phosphate ⇌ ethyl phosphate(2-) + H2O  (intracellular)
   Genes: MetaCyc_GJC3_789_MONOMER or MetaCyc_GJC3_915_MONOMER or MetaCyc_GJC3_2023_MONOMER

609. MNXR24206_i, EC 2.7.7.-
   an insertion sequence element IS30 ⇌ an insertion sequence IS30 with integrated transposon  (intracellular)
   Genes: MetaCyc_GJC3_4575_MONOMER

610. MNXR9565_i, EC 1.14.11.34
   H(+) + H2O + guanidine + (S)-1-pyrroline-5-carboxylate ⇌ H(+) + N(omega)-hydroxyarginine  (intracellular)

611. MNXR20621_i, EC 1.11.1.7
   2 H2O + 2 a phenoxyl radical of a phenolic donor ⇌ a phenolic donor + hydrogen peroxide  (intracellular)
   Genes: MetaCyc_GJC3_4307_MONOMER

612. MNXR48354_i, EC 5.4.99.12
   a tRNA pseudouridine38-40 ⇌ a tRNA uridine38-40  (intracellular)
   Genes: MetaCyc_GJC3_782_MONOMER or MetaCyc_GJC3_1326_MONOMER or MetaCyc_GJC3_4069_MONOMER or MetaCyc_GJC3_224_MONOMER

613. MNXR19579_i, EC 2.7.13.3
   H(+) + a protein N-phospho-L-histidine + ADP ⇌ ATP + a [protein]-L-histidine  (intracellular)
   Genes: MetaCyc_GJC3_1346_MONOMER or MetaCyc_GJC3_1453_MONOMER or MetaCyc_GJC3_1967_MONOMER or MetaCyc_GJC3_2146_MONOMER or MetaCyc_GJC3_2240_MONOMER or MetaCyc_GJC3_2508_MONOMER or MetaCyc_GJC3_2615_MONOMER or MetaCyc_GJC3_2679_MONOMER or MetaCyc_GJC3_3412_MONOMER or MetaCyc_GJC3_3506_MONOMER or MetaCyc_GJC3_3772_MONOMER or MetaCyc_GJC3_3835_MONOMER or MetaCyc_GJC3_4181_MONOMER or MetaCyc_GJC3_4312_MONOMER or MetaCyc_GJC3_493_MONOMER or MetaCyc_GJC3_1340_MONOMER or MetaCyc_GJC3_1749_MONOMER

614. MNXR24194_i, EC 5.99.1.-
   a DNA segment ⇌ a DNA segment in reverse orientation  (intracellular)
   Genes: MetaCyc_GJC3_628_MONOMER or MetaCyc_GJC3_978_MONOMER

615. MNXR24139_i, EC 3.2.2.23
   an AP(apurinic or apyrimidinic) site created by glycosylic bond cleavage ⇌ a damaged DNA (purine or pyrimidine)  (intracellular)
   Genes: MetaCyc_GJC3_129_MONOMER

616. MNXR49336_i, EC 5.2.1.8
   peptidylproline (ω = 180) ⇌ peptidylproline (ω = 0)  (intracellular)
   Genes: MetaCyc_GJC3_561_MONOMER or MetaCyc_GJC3_1398_MONOMER or MetaCyc_GJC3_2834_MONOMER or MetaCyc_GJC3_469_MONOMER or MetaCyc_GJC3_3217_MONOMER

617. MNXR20567_i, EC 2.7.1.59
   H(+) + N-acetyl-D-glucosamine 6-phosphate + ADP ⇌ N-acetyl-beta-D-glucosamine + ATP  (intracellular)
   Genes: MetaCyc_GJC3_3748_MONOMER

618. MNXR24324_i, EC 3.1.13.1
   AMP + RNase II substrate with no poly-A tail ⇌ RNase II poly-A substrate mRNA  (intracellular)
   Genes: MetaCyc_GJC3_1695_MONOMER

619. MNXR63871_i
   ADP + single-stranded DNA + phosphate ⇌ a supercoiled duplex DNA + ATP  (intracellular)
   Genes: MetaCyc_GJC3_1071_MONOMER or MetaCyc_GJC3_1534_MONOMER or MetaCyc_GJC3_3323_MONOMER or MetaCyc_GJC3_4203_MONOMER or MetaCyc_GJC3_4208_MONOMER

620. MNXR37688_i, EC 6.2.1.26
   ADP + phosphate + 4-(2'-carboxyphenyl)-4-oxobutyryl-CoA ⇌ CoA + 2-succinatobenzoate + ATP  (intracellular)
   Genes: MetaCyc_GJC3_1243_MONOMER

621. MNXR49662_i, EC 3.2.1.4
   cellodextrin ⇌ cellulose + H2O  (intracellular)
   Genes: MetaCyc_GJC3_324_MONOMER or MetaCyc_GJC3_1256_MONOMER or MetaCyc_GJC3_2990_MONOMER

622. MNXR20666_i, EC 3.1.3.48
   H2O + a protein-L-tyrosine phosphate ⇌ a [protein]-L-tyrosine + phosphate  (intracellular)
   Genes: MetaCyc_GJC3_2987_MONOMER

623. MNXR61623_i, EC 2.8.3.9
   acetoacetate + butanoyl-CoA ⇌ butyrate + acetoacetyl-CoA  (intracellular)

624. MNXR61929_i, EC 4.1.99.3
   cyclobutadipyrimidine ⇌ DNA-Adjacent-Pyrimidines  (intracellular)
   Genes: MetaCyc_GJC3_733_MONOMER or MetaCyc_GJC3_1476_MONOMER

625. MNXR61645_i, EC 3.1.21.1
   double-stranded DNA ⇌ a 5' phosphodinucleotide + a 5'-phosphooligonucleotide  (intracellular)
   Genes: MetaCyc_GJC3_2836_MONOMER

626. MNXR61838_i, EC 5.99.1.3
   ATP + double-stranded DNA ⇌ a negatively supercoiled DNA + ADP + phosphate  (intracellular)
   Genes: MetaCyc_GJC3_581_MONOMER or MetaCyc_GJC3_1320_MONOMER or MetaCyc_GJC3_1399_MONOMER

627. MNXR20040_i, EC 5.99.1.2
   a negatively supercoiled DNA ⇌ a relaxed DNA  (intracellular)
   Genes: MetaCyc_GJC3_878_MONOMER

628. UDP-N-acetyl-D-mannosamine:N-acetyl-beta-D-glucosaminyldiphosphoundecaprenol beta-1,4-N-acetylmannosaminyltransferase, EC 2.4.1.187
   H(+) + UDP + N-acetyl-beta-D-mannosaminyl-(1->4)-N-acetyl-D-glucosaminyl undecaprenyl diphosphate ⇌ N-acetyl-D-glucosaminyldiphospho-ditrans,octacis-undecaprenol + UDP-N-acetyl-alpha-D-mannosamine  (intracellular)
   Genes: MetaCyc_GJC3_1865_MONOMER or MetaCyc_GJC3_2772_MONOMER

629. MNXR63873_i, EC 2.7.7.-
   single-stranded DNA ⇌ a short RNA Segment  (intracellular)
   Genes: MetaCyc_GJC3_3883_MONOMER

630. BIOMASS_REACTION
   glycine + L-tyrosine zwitterion + L-aspartate(1-) + L-lysinium(1+) + L-threonine zwitterion + L-isoleucine zwitterion + L-leucine zwitterion + L-valine zwitterion + L-argininium(1+) + L-asparagine zwitterion + glutamate(1-) + L-glutamine zwitterion + L-proline + L-histidine zwitterion + L-alanine zwitterion + L-serine + L-cysteine zwitterion + L-methionine zwitterion + L-phenylalanine + L-tryptophan zwitterion + AMP + GMP(3-) + CMP + UMP(2-) + dAMP + dGMP(2-) + dCMP(2-) + dTMP + glycogen + ATP → ADP + phosphate + biomass  (biomass)

631. MNXR61766_i, EC 3.4.19.5
   H2O + protein polypeptide chain ⇌ aspartate(1-) + protein polypeptide chain  (intracellular)
   Genes: MetaCyc_GJC3_2546_MONOMER

632. Phosphoprotein phosphohydrolase, EC 3.1.3.16
   H2O + a phosphoprotein ⇌ protein polypeptide chain + phosphate  (intracellular)
   Genes: MetaCyc_GJC3_156_MONOMER or MetaCyc_GJC3_2346_MONOMER

633. ATP:protein phosphotransferase, EC 2.7.1.13, 2.7.11.1, 2.7.11.10, 2.7.11.11, 2.7.11.12, 2.7.11.13, 2.7.11.17, 2.7.11.21, 2.7.11.22, 2.7.11.24, 2.7.11.25, 2.7.11.30, 2.7.11.8, 2.7.11.9, 2.7.12.1, 2.7.12.2
   ATP + protein polypeptide chain ⇌ a phosphoprotein + ADP  (intracellular)
   Genes: MetaCyc_GJC3_122_MONOMER or MetaCyc_GJC3_462_MONOMER or MetaCyc_GJC3_962_MONOMER or MetaCyc_GJC3_2140_MONOMER or MetaCyc_GJC3_2308_MONOMER or MetaCyc_GJC3_2353_MONOMER or MetaCyc_GJC3_2665_MONOMER or MetaCyc_GJC3_2858_MONOMER or MetaCyc_GJC3_3693_MONOMER or MetaCyc_GJC3_3726_MONOMER or MetaCyc_GJC3_4121_MONOMER or MetaCyc_GJC3_4263_MONOMER or MetaCyc_GJC3_2965_MONOMER or MetaCyc_GJC3_4030_MONOMER or MetaCyc_GJC3_4343_MONOMER

634. MNXR63593_i, EC 1.11.1.7
   hydrogen peroxide + 2 Betanidin ⇌ betanidin quinone + 2 H2O + Betanidin  (intracellular)
   Genes: MetaCyc_GJC3_4307_MONOMER

635. MNXR20651_i, EC 2.7.4.1
   ATP + long chain polyphosphate ⇌ long chain polyphosphate + ADP  (intracellular)
   Genes: MetaCyc_GJC3_1661_MONOMER

636. MNXR20759_i, EC 5.3.2.5
   H(+) + 5-(methylsulfanyl)-2,3-dioxopentyl phosphate(2-) ⇌ 5-(methylsulfanyl)-2,3-dioxopentyl phosphate(2-)  (intracellular)
   Genes: MetaCyc_GJC3_2110_MONOMER